One subsystem of iYL1228 strain model KP12796, a genome-scale metabolic model of Klebsiella pneumoniae strain KP12796: 8 reactions and 13 genes.

reaction | equation | compartment | EC | gene rule | PMID
Benzoate 1,2-dioxygenase | Benzoate + H+ + Nicotinamide adenine dinucleotide - reduced + O2 => Cis-1,2-Dihydroxycyclohexa-3,5-diene-1-carboxylate + Nicotinamide adenine dinucleotide | cytosol | 1.14.12.10 | KPN_01870 and KPN_01872 and KPN_01871 | -
1,2-dihydrodihydroxybenzoate dehydrogenase | Cis-1,2-Dihydroxycyclohexa-3,5-diene-1-carboxylate + Nicotinamide adenine dinucleotide => Catechol + CO2 + Nicotinamide adenine dinucleotide - reduced | cytosol | 1.3.1.25 | KPN_01869 | -
Catechol 1,2-dioxygenase; | Catechol + O2 => Cis,cis-Muconate + 2 H+ | cytosol | 1.13.11.1 | KPN_01873 | -
Muconate cycloisomerase | Cis,cis-Muconate + H+ <=> Mucolactone | cytosol | 5.5.1.1 | KPN_01875 | -
Mucolactone isomerase | Mucolactone <=> 5-Oxo-4,5-dihydrofuran-2-acetate | cytosol | 5.3.3.4 | KPN_01874 | -
3-oxoadipate enol-lactone hydrolase | 5-Oxo-4,5-dihydrofuran-2-acetate + H2O => 3-Oxoadipate + H+ | cytosol | 3.1.1.24 | KPN_01542 | -
3-oxoadipate CoA-transferase | 3-Oxoadipate + Succinyl-CoA => 3-Oxoadipyl-CoA + Succinate | cytosol | 2.8.3.6 | KPN_01538 and KPN_01539 | -
3-oxoadipyl-CoA thiolase | Coenzyme A + 3-Oxoadipyl-CoA => Acetyl-CoA + Succinyl-CoA | cytosol | 2.3.1.16, 2.3.1.174 | yqeF or KPN_01540 or KPN_02055 | -

Genes: KPN_01538, KPN_01539, yqeF, KPN_01540, KPN_02055, KPN_01870, KPN_01872, KPN_01871, KPN_01869, KPN_01873, KPN_01875, KPN_01874, KPN_01542

Subsystem: Benzoate degradation